Organism: Mitsuokella jalaludinii DSM 13811
Category: Metabolite Pathway / Metabolic
Propagated by homology from SMP0001898

Description:
Cobinamide is incorporated from the extracellular space through a transport system into the cytosol. Once inside the cytosol, cobinamide interacts with ATP through a cobinamide adenosyl transferase resulting in the release of a triphosphate and an adenosylcobinamide. The latter compound is then phosphorylated through an ATP-dependent cobinamide kinase resulting in the release of ADP, a hydrogen ion and adenosyl-cobinamide phosphate. This last compound then interacts with GTP and a hydrogen ion through a cobinamide-P guanylyltransferase resulting in the release of a pyrophosphate and an adenosylcobinamide-GDP. A dimethylbenzimidazole interacts with a nicotinate D-ribonucleotide through a nicotinate-nucleotide dimethylbenzumidazole phosphoribosyltransferase resulting in the release of a nicotinate, a hydrogen ion and an alpha-ribazole 5' phosphate. The adenosylcobinamide-GDP and the alpha-ribazole 5' phosphate interact together through a cobalamin 5' phosphate synthase resulting in the release of a hydrogen ion, a GMP and Adenosylcobalamin 5'-phosphate. The latter compound then interacts with a water molecule through an adenosylcbalamin 5' phosphate phosphatase resulting in the release of a phosphate and a coenzyme B12. Likewise a cobalamin molecule can interact with ATP through a cobalamin adenosyltransferase resulting in the release of a triphosphate and a coenzyme B12

Pathway: Adenosylcobalamin Salvage from Cobinamide (SMP0468768)